One subsystem of SRR9274583.asm1 (Gibbons-Lab/2021_microbiome_course_data), a genome-scale metabolic model of an organism or community that the file does not name: 3 reactions and 2 genes.
The model file names no subsystems; reactions are grouped by the subsystem or pathway that their identifiers have in BiGG, VMH, KEGG or MetaCyc, so a group may be only a fragment of its pathway.

reaction | equation | compartment | EC | gene rule | PMID
Dehydroglycine Hydratase | Dehydroglycine + H2O + H+ -> Glyoxylate + Ammonium | cytosol | - | none (spontaneous) | -
Glycolate dehydrogenase (NAD) | Glyoxylate + H+ + NADH -> Glycolate + NAD+ | cytosol | 1.1.1.26, 1.1.1.29, 1.1.1.79 | k141_74_159 | -
Glycerate kinase | ATP + (R)-Glycerate -> 3-Phospho-D-glycerate + ADP + H+ | cytosol | 2.7.1.31 | k141_39_23 | -

Genes: k141_39_23, k141_74_159

Subsystem: Glyoxylate Metabolism